A KEGG organism pathway
Organism: Enterobacter sp. SGAir0187 (Prokaryotes > Bacteria > Enterobacteria > Enterobacter) (part 10 of 10)
Derived from the reference map by orthology, which does not show that the pathway is active here.

Further reactions:
Nicotinamide D-ribonucleotide <=> Nicotinate D-ribonucleotide. Nicotinamide D-ribonucleotide + H2O <=> Nicotinate D-ribonucleotide + Ammonia (R02322, EC 3.5.1.42). Catalysed by nicotinamide-nucleotide amidase: CWR52_17545.
Nicotinamide-beta-riboside <=> Nicotinamide D-ribonucleotide. ATP + Nicotinamide-beta-riboside <=> ADP + Nicotinamide D-ribonucleotide (R02324, EC 2.7.1.22). Catalysed by HTH-type transcriptional regulator, transcriptional repressor of NAD biosynthesis genes: nadR.
L-Rhamnose <=> L-Rhamnulose (R02437, EC 5.3.1.14). Catalysed by L-rhamnose isomerase: rhaA (CWR52_12975).
L-Rhamnulose <=> L-Rhamnulose 1-phosphate. ATP + L-Rhamnulose <=> ADP + L-Rhamnulose 1-phosphate (R03014, EC 2.7.1.5). Catalysed by rhamnulokinase: CWR52_12980.
L-Rhamnulose 1-phosphate <=> Glycerone phosphate. L-Rhamnulose 1-phosphate <=> Glycerone phosphate + (S)-Lactaldehyde (R02263, EC 4.1.2.19). Catalysed by rhamnulose-1-phosphate aldolase: CWR52_12970.
Deoxycytidine <=> Deoxyuridine. Deoxycytidine + H2O <=> Deoxyuridine + Ammonia (R02485, EC 3.5.4.5). Catalysed by cytidine deaminase: CWR52_20030.
Deoxyuridine <=> dUMP. ATP + Deoxyuridine <=> ADP + dUMP (R02099, EC 2.7.1.21). Catalysed by thymidine kinase: CWR52_22300.
Deoxyuridine <=> dUMP. dUMP + H2O <=> Deoxyuridine + Orthophosphate (R02102, EC 3.1.3.5, 3.1.3.89, 3.1.3.-). Catalysed by 5'-nucleotidase: CWR52_06035; 5'/3'-nucleotidase: surE; 5'-deoxynucleotidase: CWR52_19530; pyrimidine 5'-nucleotidase: CWR52_09075; 5'-nucleotidase / UDP-sugar diphosphatase: CWR52_06960.
Deoxyuridine <=> Uracil. Deoxyuridine + Orthophosphate <=> Uracil + 2-Deoxy-D-ribose 1-phosphate (R02484, EC 2.4.2.3, 2.4.2.4, 2.4.2.1). Catalysed by uridine phosphorylase: CWR52_13620; thymidine phosphorylase: deoA; purine-nucleoside phosphorylase: xapA; purine-nucleoside phosphorylase: deoD.
(R)-Lactaldehyde <=> Methylglyoxal. (R)-Lactaldehyde + NAD+ <=> Methylglyoxal + NADH + H+ (R02527, EC 1.1.1.79). Catalysed by glyoxylate/hydroxypyruvate reductase: ghrA.
(R)-S-Lactoylglutathione <=> Methylglyoxal. (R)-S-Lactoylglutathione <=> Glutathione + Methylglyoxal (R02530, EC 4.4.1.5). Catalysed by lactoylglutathione lyase: CWR52_00165, CWR52_02540, CWR52_23260.
Mannitol <=> D-Mannitol 1-phosphate. Protein N(pi)-phospho-L-histidine + Mannitol <=> Protein histidine + D-Mannitol 1-phosphate (R02704, EC 2.7.1.197). Catalysed by mannitol PTS system EIICBA or EIICB component: CWR52_11860.
beta-D-Fructose 6-phosphate <=> alpha-D-Glucose 6-phosphate. alpha-D-Glucose 6-phosphate <=> beta-D-Fructose 6-phosphate (R02740, EC 5.3.1.9). Catalysed by glucose-6-phosphate isomerase: CWR52_11285.
2-Deoxy-D-ribose 1-phosphate <=> 2-Deoxy-D-ribose 5-phosphate (R02749, EC 5.4.2.7). Catalysed by phosphopentomutase: deoB.
2-Deoxy-D-ribose 5-phosphate <=> D-Glyceraldehyde 3-phosphate. 2-Deoxy-D-ribose 5-phosphate <=> D-Glyceraldehyde 3-phosphate + Acetaldehyde (R01066, EC 4.1.2.4). Catalysed by deoxyribose-phosphate aldolase: CWR52_09035.
2-Deoxy-D-ribose 5-phosphate <=> Deoxyribose. 2-Deoxy-D-ribose 5-phosphate + ADP <=> Deoxyribose + ATP (R02750, EC 2.7.1.15). Catalysed by ribokinase: CWR52_12690.
3-Oxoacyl-[acyl-carrier protein] <=> (3R)-3-Hydroxyacyl-[acyl-carrier protein]. (3R)-3-Hydroxyacyl-[acyl-carrier protein] + NADP+ <=> 3-Oxoacyl-[acyl-carrier protein] + NADPH + H+ (R02767, EC 1.1.1.100). Catalysed by 3-oxoacyl-[acyl-carrier protein] reductase: fabG, CWR52_06375, CWR52_18490.
(3R)-3-Hydroxyacyl-[acyl-carrier protein] <=> trans-2,3-Dehydroacyl-[acyl-carrier protein]. (3R)-3-Hydroxyacyl-[acyl-carrier protein] <=> trans-2,3-Dehydroacyl-[acyl-carrier protein] + H2O (R10208, EC 4.2.1.59). Catalysed by 3-hydroxyacyl-[acyl-carrier protein] dehydratase / trans-2-decenoyl-[acyl-carrier protein] isomerase: CWR52_04535; 3-hydroxyacyl-[acyl-carrier-protein] dehydratase: CWR52_08070.
UDP-N-acetylmuramoyl-L-alanine <=> UDP-N-acetylmuramoyl-L-alanyl-D-glutamate. ATP + UDP-N-acetylmuramoyl-L-alanine + D-Glutamate <=> ADP + Orthophosphate + UDP-N-acetylmuramoyl-L-alanyl-D-glutamate (R02783, EC 6.3.2.9). Catalysed by UDP-N-acetylmuramoylalanine--D-glutamate ligase: CWR52_08575.
UDP-N-acetylmuramoyl-L-alanyl-gamma-D-glutamyl-L-lysine <=> UDPMurNAc(oyl-L-Ala-D-gamma-Glu-L-Lys-D-Ala-D-Ala). ATP + UDP-N-acetylmuramoyl-L-alanyl-gamma-D-glutamyl-L-lysine + D-Alanyl-D-alanine <=> ADP + Orthophosphate + UDPMurNAc(oyl-L-Ala-D-gamma-Glu-L-Lys-D-Ala-D-Ala) (R04573, EC 6.3.2.10). Catalysed by UDP-N-acetylmuramoyl-tripeptide--D-alanyl-D-alanine ligase: CWR52_08585.
UDPMurNAc(oyl-L-Ala-D-gamma-Glu-L-Lys-D-Ala-D-Ala) <=> MurAc(oyl-L-Ala-D-gamma-Glu-L-Lys-D-Ala-D-Ala)-diphospho-undecaprenol. UDPMurNAc(oyl-L-Ala-D-gamma-Glu-L-Lys-D-Ala-D-Ala) + di-trans,poly-cis-Undecaprenyl phosphate <=> UMP + MurAc(oyl-L-Ala-D-gamma-Glu-L-Lys-D-Ala-D-Ala)-diphospho-undecaprenol (R05629, EC 2.7.8.13). Catalysed by phospho-N-acetylmuramoyl-pentapeptide-transferase: CWR52_08580.
MurAc(oyl-L-Ala-D-gamma-Glu-L-Lys-D-Ala-D-Ala)-diphospho-undecaprenol <=> Undecaprenyl-diphospho-N-acetylmuramoyl-(N-acetylglucosamine)-L-alanyl-gamma-D-glutamyl-L-lysyl-D-alanyl-D-alanine. MurAc(oyl-L-Ala-D-gamma-Glu-L-Lys-D-Ala-D-Ala)-diphospho-undecaprenol + UDP-N-acetyl-alpha-D-glucosamine <=> Undecaprenyl-diphospho-N-acetylmuramoyl-(N-acetylglucosamine)-L-alanyl-gamma-D-glutamyl-L-lysyl-D-alanyl-D-alanine + UDP (R05662, EC 2.4.1.227). Catalysed by UDP-N-acetylglucosamine--N-acetylmuramyl-(pentapeptide) pyrophosphoryl-undecaprenol N-acetylglucosamine transferase: murG.
XTP <=> Xanthosine 5'-phosphate. XTP + H2O <=> Xanthosine 5'-phosphate + Diphosphate (R02720, EC 3.6.1.66). Catalysed by XTP/dITP diphosphohydrolase: CWR52_16455.
Pantetheine <=> Pantetheine 4'-phosphate. ATP + Pantetheine <=> ADP + Pantetheine 4'-phosphate (R02971, EC 2.7.1.33). Catalysed by type I pantothenate kinase: CWR52_11535.
UDP-N-acetylmuramoyl-L-alanine <=> UDP-N-acetylmuramate. ATP + UDP-N-acetylmuramate + L-Alanine <=> ADP + Orthophosphate + UDP-N-acetylmuramoyl-L-alanine (R03193, EC 6.3.2.8). Catalysed by UDP-N-acetylmuramate--alanine ligase: CWR52_08560.
O-Acetyl-L-homoserine <=> L-Cystathionine. O-Acetyl-L-homoserine + L-Cysteine <=> L-Cystathionine + Acetate (R03217, EC 2.5.1.48). Catalysed by cystathionine gamma-synthase: CWR52_13150.
4-Trimethylammoniobutanal <=> 4-Trimethylammoniobutanoate. 4-Trimethylammoniobutanal + NAD+ + H2O <=> 4-Trimethylammoniobutanoate + NADH + H+ (R03283, EC 1.2.1.3). Catalysed by aldehyde dehydrogenase (NAD+): CWR52_09385.
3-Hydroxyphenylacetate <=> 3,4-Dihydroxyphenylacetate. 3-Hydroxyphenylacetate + Oxygen + NADH + H+ <=> 3,4-Dihydroxyphenylacetate + NAD+ + H2O (R03299, EC 1.14.14.9). Catalysed by 4-hydroxyphenylacetate 3-monooxygenase: hpaB; flavin reductase (NADH): CWR52_09250.
2',3'-Cyclic AMP <=> 3'-AMP. 2',3'-Cyclic AMP + H2O <=> 3'-AMP (R03537, EC 3.1.4.16). Catalysed by 2',3'-cyclic-nucleotide 2'-phosphodiesterase / 3'-nucleotidase: CWR52_10020.
3'-AMP <=> Adenosine. 3'-AMP + H2O <=> Adenosine + Orthophosphate (R01562, EC 3.1.3.6). Catalysed by 2',3'-cyclic-nucleotide 2'-phosphodiesterase / 3'-nucleotidase: CWR52_10020; 5'/3'-nucleotidase: surE.
2',3'-Cyclic UMP <=> 3'-UMP. 2',3'-Cyclic UMP + H2O <=> 3'-UMP (R03538, EC 3.1.4.16). Catalysed by 2',3'-cyclic-nucleotide 2'-phosphodiesterase / 3'-nucleotidase: CWR52_10020.
3'-UMP <=> Uridine. 3'-UMP + H2O <=> Uridine + Orthophosphate (R01877, EC 3.1.3.6). Catalysed by 2',3'-cyclic-nucleotide 2'-phosphodiesterase / 3'-nucleotidase: CWR52_10020; 5'/3'-nucleotidase: surE.
Carbamate <=> Carbamoyl phosphate. ATP + Carbamate <=> ADP + Carbamoyl phosphate (R01395, EC 2.7.2.2, 6.3.5.5). Catalysed by carbamate kinase: arcC, CWR52_17745; carbamoyl-phosphate synthase large subunit: CWR52_08795; carbamoyl-phosphate synthase small subunit: CWR52_08800.
L-Selenocysteine <=> L-Alanine + Hydrogen selenide. L-Selenocysteine + Reduced acceptor <=> Hydrogen selenide + L-Alanine + Acceptor (R03599, EC 4.4.1.16). Catalysed by cysteine desulfurase / selenocysteine lyase: sufS (CWR52_02710).
Hydrogen selenide <=> Selenophosphoric acid. ATP + Hydrogen selenide + H2O <=> AMP + Selenophosphoric acid + Orthophosphate (R03595, EC 2.7.9.3). Catalysed by selenide, water dikinase: selD (CWR52_03240).
Selenophosphoric acid <=> L-Selenocysteinyl-tRNA(Sec). L-Seryl-tRNA(Sec) + Selenophosphoric acid <=> L-Selenocysteinyl-tRNA(Sec) + Orthophosphate (R08219, EC 2.9.1.1). Catalysed by L-seryl-tRNA(Ser) seleniumtransferase: CWR52_09850, CWR52_11840.
Linoleate <=> Phosphatidylcholine. Phosphatidylcholine + H2O <=> 1-Acyl-sn-glycero-3-phosphocholine + Linoleate (R07064, EC 3.1.1.4). Catalysed by phospholipase A1/A2: CWR52_13570.
Glutaminyl-tRNA <=> L-Glutamine. ATP + L-Glutamine + tRNA(Gln) <=> AMP + Diphosphate + Glutaminyl-tRNA (R03652, EC 6.1.1.18). Catalysed by glutaminyl-tRNA synthetase: glnS (CWR52_06010).
Aminoacetone <=> Methylglyoxal. Aminoacetone + H2O + Oxygen <=> Methylglyoxal + Ammonia + Hydrogen peroxide (R02529, EC 1.4.3.21). Catalysed by primary-amine oxidase: CWR52_01865.
Phylloquinone <=> Phylloquinol. Phylloquinone + NADH + H+ <=> Phylloquinol + NAD+ (R03816, EC 1.6.5.2). Catalysed by NAD(P)H dehydrogenase (quinone): CWR52_01705; NAD(P)H dehydrogenase (quinone): CWR52_04120; NAD(P)H dehydrogenase (quinone): CWR52_10190.
2',3'-Cyclic CMP <=> 3'-CMP. 2',3'-Cyclic CMP + H2O <=> 3'-CMP (R03929, EC 3.1.4.16). Catalysed by 2',3'-cyclic-nucleotide 2'-phosphodiesterase / 3'-nucleotidase: CWR52_10020.
3'-CMP <=> Cytidine. 3'-CMP + H2O <=> Cytidine + Orthophosphate (R02370, EC 3.1.3.6). Catalysed by 2',3'-cyclic-nucleotide 2'-phosphodiesterase / 3'-nucleotidase: CWR52_10020; 5'/3'-nucleotidase: surE.
3-Hydroxyisovaleryl-CoA <=> 3-Methylcrotonyl-CoA. 3-Hydroxyisovaleryl-CoA <=> 3-Methylcrotonyl-CoA + H2O (R04137, EC 4.2.1.17). Catalysed by enoyl-CoA hydratase: CWR52_01825; 3-hydroxyacyl-CoA dehydrogenase / enoyl-CoA hydratase / 3-hydroxybutyryl-CoA epimerase: fadJ; 3-hydroxyacyl-CoA dehydrogenase / enoyl-CoA hydratase / 3-hydroxybutyryl-CoA epimerase / enoyl-CoA isomerase: fadB.
Globoside <=> alpha-D-Galactosyl-(1->4)-beta-D-galactosyl-(1->4)-beta-D-glucosyl-(1<->1)-ceramide. alpha-D-Galactosyl-(1->4)-beta-D-galactosyl-(1->4)-beta-D-glucosyl-(1<->1)-ceramide + N-Acetyl-D-galactosamine <=> Globoside + H2O (R04184, EC 3.2.1.52). Catalysed by hexosaminidase: CWR52_09775.
alpha-D-Galactosyl-(1->4)-beta-D-galactosyl-(1->4)-beta-D-glucosyl-(1<->1)-ceramide <=> Lactosylceramide. alpha-D-Galactosyl-(1->4)-beta-D-galactosyl-(1->4)-beta-D-glucosyl-(1<->1)-ceramide + H2O <=> D-Galactose + Lactosylceramide (R03618, EC 3.2.1.22). Catalysed by alpha-galactosidase: CWR52_12950.
(2S,3S)-3-Hydroxy-2-methylbutanoyl-CoA <=> 2-Methylacetoacetyl-CoA. (2S,3S)-3-Hydroxy-2-methylbutanoyl-CoA + NAD+ <=> 2-Methylacetoacetyl-CoA + NADH + H+ (R04203, EC 1.1.1.35). Catalysed by 3-hydroxyacyl-CoA dehydrogenase / enoyl-CoA hydratase / 3-hydroxybutyryl-CoA epimerase: fadJ; 3-hydroxyacyl-CoA dehydrogenase / enoyl-CoA hydratase / 3-hydroxybutyryl-CoA epimerase / enoyl-CoA isomerase: fadB.
(2S,3S)-3-Hydroxy-2-methylbutanoyl-CoA <=> 2-Methylbut-2-enoyl-CoA. (2S,3S)-3-Hydroxy-2-methylbutanoyl-CoA <=> 2-Methylbut-2-enoyl-CoA + H2O (R04204, EC 4.2.1.17). Catalysed by enoyl-CoA hydratase: CWR52_01825; 3-hydroxyacyl-CoA dehydrogenase / enoyl-CoA hydratase / 3-hydroxybutyryl-CoA epimerase: fadJ; 3-hydroxyacyl-CoA dehydrogenase / enoyl-CoA hydratase / 3-hydroxybutyryl-CoA epimerase / enoyl-CoA isomerase: fadB.
N-Acetyl-D-galactosaminyl-(N-acetylneuraminyl)-D-galactosyl-D-glucosylceramide <=> GM3. N-Acetyl-D-galactosaminyl-(N-acetylneuraminyl)-D-galactosyl-D-glucosylceramide + H2O <=> GM3 + N-Acetyl-D-galactosamine (R04586, EC 3.2.1.52). Catalysed by hexosaminidase: CWR52_09775.
5-Hydroxyindoleacetaldehyde <=> 5-Hydroxyindoleacetate. 5-Hydroxyindoleacetaldehyde + NAD+ + H2O <=> 5-Hydroxyindoleacetate + H+ + NADH (R04903, EC 1.2.1.3). Catalysed by aldehyde dehydrogenase (NAD+): CWR52_09385.
Se-Methyl-L-selenocysteine <=> Methaneselenol. Se-Methyl-L-selenocysteine + H2O <=> Pyruvate + Ammonia + Methaneselenol (R09366, EC 4.4.1.1). Catalysed by cystathionine gamma-lyase: CWR52_02685.
L-Selenocysteine <=> L-Selenocystathionine. O-Phosphorylhomoserine + L-Selenocysteine <=> L-Selenocystathionine + Orthophosphate (R04944, EC 2.5.1.48). Catalysed by cystathionine gamma-synthase: CWR52_13150.
L-Selenocystathionine <=> Selenohomocysteine. L-Selenocystathionine + H2O <=> Selenohomocysteine + Ammonia + Pyruvate (R04941, EC 4.4.1.13). Catalysed by cysteine-S-conjugate beta-lyase: CWR52_16210; cysteine-S-conjugate beta-lyase: CWR52_02380.
Selenohomocysteine <=> L-Selenomethionine. Selenohomocysteine + 5-Methyltetrahydropteroyltri-L-glutamate <=> L-Selenomethionine + Tetrahydropteroyltri-L-glutamate (R09365, EC 2.1.1.13, 2.1.1.14). Catalysed by 5-methyltetrahydrofolate--homocysteine methyltransferase: CWR52_11325; 5-methyltetrahydropteroyltriglutamate--homocysteine methyltransferase: CWR52_01575, CWR52_13610.
L-Selenomethionine <=> Methaneselenol. L-Selenomethionine + H2O <=> Methaneselenol + Ammonia + 2-Oxobutanoate (R04770, EC 4.4.1.1). Catalysed by cystathionine gamma-lyase: CWR52_02685.
L-Selenomethionine <=> Selenomethionyl-tRNA(Met). ATP + L-Selenomethionine + tRNA(Met) <=> AMP + Diphosphate + Selenomethionyl-tRNA(Met) (R04773, EC 6.1.1.10). Catalysed by methionyl-tRNA synthetase: CWR52_20135.
L-Selenocysteine <=> L-Selenocystathionine. O-Succinyl-L-homoserine + L-Selenocysteine <=> L-Selenocystathionine + Succinate (R04946, EC 2.5.1.48). Catalysed by cystathionine gamma-synthase: CWR52_13150.
GA2 <=> Lactosylceramide. GA2 + H2O <=> Lactosylceramide + N-Acetyl-D-galactosamine (R03492, EC 3.2.1.52). Catalysed by hexosaminidase: CWR52_09775.
2',3'-Cyclic GMP <=> Guanosine 3'-phosphate. 2',3'-Cyclic GMP + H2O <=> Guanosine 3'-phosphate (R05135, EC 3.1.4.16). Catalysed by 2',3'-cyclic-nucleotide 2'-phosphodiesterase / 3'-nucleotidase: CWR52_10020.
Guanosine 3'-phosphate <=> Guanosine. Guanosine 3'-phosphate + H2O <=> Guanosine + Orthophosphate (R02148, EC 3.1.3.6). Catalysed by 2',3'-cyclic-nucleotide 2'-phosphodiesterase / 3'-nucleotidase: CWR52_10020; 5'/3'-nucleotidase: surE.
trans-3-Chloroacrylic acid <=> trans-3-Chloroallyl aldehyde. trans-3-Chloroallyl aldehyde + H2O <=> trans-3-Chloroacrylic acid + 2 H+ (R05237, EC 1.2.1.3). Catalysed by aldehyde dehydrogenase (NAD+): CWR52_09385.
trans-3-Chloroallyl aldehyde <=> trans-3-Chloro-2-propene-1-ol. trans-3-Chloro-2-propene-1-ol + NAD+ <=> trans-3-Chloroallyl aldehyde + NADH + H+ (R05233, EC 1.1.1.1). Catalysed by S-(hydroxymethyl)glutathione dehydrogenase / alcohol dehydrogenase: CWR52_01435; acetaldehyde dehydrogenase / alcohol dehydrogenase: CWR52_22305; alcohol dehydrogenase, propanol-preferring: adhP; alcohol dehydrogenase: fucO.
cis-3-Chloroacrylic acid <=> cis-3-Chloroallyl aldehyde. cis-3-Chloroallyl aldehyde + H2O <=> cis-3-Chloroacrylic acid + 2 H+ (R05238, EC 1.2.1.3). Catalysed by aldehyde dehydrogenase (NAD+): CWR52_09385.
cis-3-Chloroallyl aldehyde <=> cis-3-Chloro-2-propene-1-ol. cis-3-Chloro-2-propene-1-ol + NAD+ <=> cis-3-Chloroallyl aldehyde + NADH + H+ (R05234, EC 1.1.1.1). Catalysed by S-(hydroxymethyl)glutathione dehydrogenase / alcohol dehydrogenase: CWR52_01435; acetaldehyde dehydrogenase / alcohol dehydrogenase: CWR52_22305; alcohol dehydrogenase, propanol-preferring: adhP; alcohol dehydrogenase: fucO.
Chloroacetic acid <=> Chloroacetaldehyde. Chloroacetaldehyde + NAD+ + H2O <=> Chloroacetic acid + NADH + H+ (R05286, EC 1.2.1.3). Catalysed by aldehyde dehydrogenase (NAD+): CWR52_09385.
cis-2-Chloro-4-carboxymethylenebut-2-en-1,4-olide <=> 2-Chloromaleylacetate. cis-2-Chloro-4-carboxymethylenebut-2-en-1,4-olide + H2O <=> 2-Chloromaleylacetate (R05511, EC 3.1.1.45). Catalysed by carboxymethylenebutenolidase: CWR52_13615.
D-Galactarate <=> 5-Dehydro-4-deoxy-D-glucarate. D-Galactarate <=> 5-Dehydro-4-deoxy-D-glucarate + H2O (R05608, EC 4.2.1.42). Catalysed by galactarate dehydratase: garD (CWR52_15460).
Reduced riboflavin <=> Riboflavin. Reduced riboflavin + NADP+ <=> Riboflavin + NADPH + H+ (R05707, EC 1.5.1.41). Catalysed by NAD(P)H-flavin reductase: CWR52_13680.
D-Sorbitol <=> Sorbitol 6-phosphate. Protein N(pi)-phospho-L-histidine + D-Sorbitol <=> Protein histidine + Sorbitol 6-phosphate (R05820, EC 2.7.1.198). Catalysed by glucitol/sorbitol PTS system EIIA component: CWR52_17510; glucitol/sorbitol PTS system EIIB component: srlE (CWR52_17515); glucitol/sorbitol PTS system EIIC component: srlA (CWR52_17520).
Sorbitol 6-phosphate <=> D-Fructose 6-phosphate. Sorbitol 6-phosphate + NAD+ <=> D-Fructose 6-phosphate + NADH + H+ (R07133, EC 1.1.1.140). Catalysed by sorbitol-6-phosphate 2-dehydrogenase: CWR52_17505.
L-Allothreonine <=> Glycine. L-Allothreonine <=> Glycine + Acetaldehyde (R06171, EC 4.1.2.48). Catalysed by threonine aldolase: CWR52_04925.
1-(1-Alkenyl)-sn-glycero-3-phosphoethanolamine <=> O-1-Alk-1-enyl-2-acyl-sn-glycero-3-phosphoethanolamine. O-1-Alk-1-enyl-2-acyl-sn-glycero-3-phosphoethanolamine + H2O <=> 1-(1-Alkenyl)-sn-glycero-3-phosphoethanolamine + Carboxylate (R07379, EC 3.1.1.4). Catalysed by phospholipase A1/A2: CWR52_13570.
(R)-Lipoate <=> Lipoyl-AMP. ATP + (R)-Lipoate <=> Diphosphate + Lipoyl-AMP (R07770, EC 6.3.1.20). Catalysed by lipoate---protein ligase: CWR52_09010.
4-Fluoromuconolactone <=> 2-Maleylacetate. 4-Fluoromuconolactone + H2O <=> 2-Maleylacetate + Hydrofluoric acid (R08121, EC 3.1.1.45). Catalysed by carboxymethylenebutenolidase: CWR52_13615.
FADH2 <=> FAD. FADH2 + NAD+ <=> FAD + NADH + H+ (R09748, EC 1.5.1.36). Catalysed by flavin reductase (NADH): CWR52_09250.
Reduced riboflavin <=> Riboflavin. Reduced riboflavin + NAD+ <=> Riboflavin + NADH + H+ (R09750, EC 1.5.1.36, 1.5.1.41). Catalysed by flavin reductase (NADH): CWR52_09250; NAD(P)H-flavin reductase: CWR52_13680.
1D-chiro-Inositol <=> 1-Keto-D-chiro-inositol. 1D-chiro-Inositol + NAD+ <=> 1-Keto-D-chiro-inositol + NADH + H+ (R09951, EC 1.1.1.369). Catalysed by myo-inositol 2-dehydrogenase / D-chiro-inositol 1-dehydrogenase: iolG.
Linamarin <=> Acetone cyanohydrin. Linamarin + H2O <=> Acetone cyanohydrin + beta-D-Glucose (R10040, EC 3.2.1.21). Catalysed by beta-glucosidase: bglX.
Biotin sulfoxide <=> Biotin. Biotin sulfoxide + NADPH + H+ <=> Biotin + NADP+ + H2O (R10127, EC 1.-.-.-). Catalysed by biotin/methionine sulfoxide reductase: CWR52_11600.
Propane-1,2-diol <=> Hydroxyacetone. Propane-1,2-diol + NAD+ <=> Hydroxyacetone + NADH + H+ (R10717, EC 1.1.1.6). Catalysed by glycerol dehydrogenase: CWR52_13170.
L-Allothreonine <=> L-2-Amino-3-oxobutanoic acid. L-Allothreonine + NADP+ <=> L-2-Amino-3-oxobutanoic acid + NADPH + H+ (R10851, EC 1.1.1.381). Catalysed by 3-hydroxy acid dehydrogenase / malonic semialdehyde reductase: ydfG.
(S)-2-Aminobutanoate <=> 2-Oxobutanoate. (S)-2-Aminobutanoate + 2-Oxoglutarate <=> 2-Oxobutanoate + L-Glutamate (R10991, EC 2.6.1.42). Catalysed by branched-chain amino acid aminotransferase: ilvE.
(S)-2-Aminobutanoate <=> gamma-L-Glutamyl-L-2-aminobutyrate. ATP + L-Glutamate + (S)-2-Aminobutanoate <=> ADP + Orthophosphate + gamma-L-Glutamyl-L-2-aminobutyrate (R10993, EC 6.3.2.2). Catalysed by glutamate---cysteine ligase: gshA.
gamma-L-Glutamyl-L-2-aminobutyrate <=> Ophthalmate. ATP + gamma-L-Glutamyl-L-2-aminobutyrate + Glycine <=> ADP + Orthophosphate + Ophthalmate (R10994, EC 6.3.2.3). Catalysed by glutathione synthase: CWR52_16490.
(R)-Lipoate <=> Enzyme N6-(lipoyl)lysine. ATP + (R)-Lipoate + [Lipoyl-carrier protein]-L-lysine <=> Protein N6-(lipoyl)lysine + AMP + Diphosphate (R11143, EC 6.3.1.20). Catalysed by lipoate---protein ligase: CWR52_09010.
Oxamate <=> Oxalate. Oxamate + H2O <=> Oxalate + Ammonia (R11617, EC 3.5.1.126). Catalysed by oxamate amidohydrolase: CWR52_04245.
H. pylori KDO2-lipid IVA <=> Stearoyl-KDO2-lipid IVA. Octadecanoyl-[acyl-carrier protein] + H. pylori KDO2-lipid IVA <=> Stearoyl-KDO2-lipid IVA + Acyl-carrier protein (R12193, EC 2.3.1.-). Catalysed by Kdo2-lipid IVA lauroyltransferase/acyltransferase: lpxL.
Acyl-[acyl-carrier protein] <=> Acyl phosphate. Acyl-[acyl-carrier protein] + Orthophosphate <=> Acyl phosphate + Acyl-carrier protein (R12240, EC 2.3.1.274). Catalysed by phosphate acyltransferase: plsX (CWR52_03680).
(R)-Lipoate <=> Lipoylprotein. ATP + (R)-Lipoate + Glycine cleavage system H <=> Lipoylprotein + AMP + Diphosphate (R12433, EC 6.3.1.20). Catalysed by lipoate---protein ligase: CWR52_09010.
Dihydrolipoate <=> Dihydrolipoyl-AMP. ATP + Dihydrolipoate <=> Dihydrolipoyl-AMP + Diphosphate (R12434). Catalysed by lipoate---protein ligase: CWR52_09010.
Daidzin <=> Daidzein. Daidzin + H2O <=> Daidzein + beta-D-Glucose (R13051, EC 3.2.1.21). Catalysed by beta-glucosidase: bglX.
Acyl-[acyl-carrier protein] + Malonyl-[acyl-carrier protein] <=> 3-Oxoacyl-[acyl-carrier protein] + CO2 + Acyl-carrier protein (R02768, EC 2.3.1.179, 2.3.1.41). Catalysed by 3-oxoacyl-[acyl-carrier-protein] synthase I: CWR52_19345; 3-oxoacyl-[acyl-carrier-protein] synthase II: CWR52_03655.

Other genes on the map:
cydX (CWR52_05805): cytochrome bd-I oxidase subunit CydX [K00424; EC 7.1.1.7]
CWR52_12620: F0F1 ATP synthase subunit A [K02108]
CWR52_12610: ATP synthase subunit B [K02109]
CWR52_12615: ATP synthase subunit C [K02110]
atpA (CWR52_12600): F0F1 ATP synthase subunit alpha [K02111; EC 7.1.2.2, 7.2.2.1]
atpD (CWR52_12590): F0F1 ATP synthase subunit beta [K02112; EC 7.1.2.2, 7.2.2.1]
CWR52_12605: F0F1 ATP synthase subunit delta [K02113]
CWR52_12585: F0F1 ATP synthase subunit epsilon [K02114]
CWR52_12595: F0F1 ATP synthase subunit gamma [K02115]
CWR52_07285: cytochrome o ubiquinol oxidase subunit III [K02299]
CWR52_07290: cytochrome o ubiquinol oxidase subunit IV [K02300]
CWR52_06020: glucosamine-6-phosphate deaminase [K02564; EC 3.5.99.6]
rfaC (CWR52_11985): lipopolysaccharide heptosyltransferase RfaC [K02841; EC 2.4.99.23]
rfaF (CWR52_11980): ADP-heptose--LPS heptosyltransferase RfaF [K02843; EC 2.4.99.24]
CWR52_11995: glycosyltransferase family 1 protein [K02844; EC 2.4.1.-]
CWR52_11955: O-antigen ligase domain-containing protein [K02847; EC 2.4.99.26]
rfaQ (CWR52_11990): putative lipopolysaccharide heptosyltransferase III [K02849; EC 2.4.99.25]
ftsI (CWR52_08595): peptidoglycan glycosyltransferase FtsI [K03587; EC 3.4.16.4]
ftsI (CWR52_21680): peptidoglycan glycosyltransferase FtsI [K03587; EC 3.4.16.4]
CWR52_15100: monofunctional biosynthetic peptidoglycan transglycosylase [K03814; EC 2.4.99.28]
CWR52_03580: NAD(P)/FAD-dependent oxidoreductase [K03885; EC 1.6.5.9]
CWR52_08240: bifunctional glycosyl transferase/transpeptidase [K05365; EC 2.4.99.28, 3.4.16.4]
CWR52_14195: carboxypeptidase/penicillin-binding protein 1A [K05366; EC 2.4.99.28, 3.4.16.4]
CWR52_18430: penicillin-binding protein 1C [K05367; EC 2.4.99.28]
CWR52_06175: penicillin-binding protein 2 [K05515; EC 3.4.16.4]
CWR52_05215: serine-type D-Ala-D-Ala carboxypeptidase [K07258; EC 3.4.16.4]
CWR52_06190: serine-type D-Ala-D-Ala carboxypeptidase [K07258; EC 3.4.16.4]
dacD (CWR52_20595): serine-type D-Ala-D-Ala carboxypeptidase DacD [K07258; EC 3.4.16.4]
CWR52_15235: serine-type D-Ala-D-Ala carboxypeptidase [K07259; EC 3.4.16.4, 3.4.21.-]
CWR52_12835: alpha-glucosidase [K15922; EC 3.2.1.199]
CWR52_15360: SCP2 domain-containing protein [K24843]
CWR52_21810: fumarylacetoacetate hydrolase family protein [K29029; EC 5.3.2.2]
CWR52_11890: alpha-hydroxy-acid oxidizing protein [K29125; EC 1.1.5.15]

This pathway is Metabolic pathways - Enterobacter sp. SGAir0187.
KEGG pathway lni01100

Modules complete in this genome:
Valine/isoleucine biosynthesis, pyruvate => valine / 2-oxobutanoate => isoleucine (M00019)
Serine biosynthesis, glycerate-3P => serine (M00020)
Cysteine biosynthesis, serine => cysteine (M00021)
Shikimate pathway, phosphoenolpyruvate + erythrose-4P => chorismate (M00022)
Tryptophan biosynthesis, chorismate => tryptophan (M00023)
Phenylalanine biosynthesis, chorismate => phenylpyruvate => phenylalanine (M00024)
Tyrosine biosynthesis, chorismate => HPP => tyrosine (M00025)
Riboflavin biosynthesis, plants and bacteria, GTP => riboflavin/FMN/FAD (M00125)
Tetrahydrofolate biosynthesis, GTP => THF (M00126)
Fumarate reductase, prokaryotes (M00150)
C10-C20 isoprenoid biosynthesis, bacteria (M00364)
Histidine biosynthesis, PRPP => histidine (M00026)
Ornithine biosynthesis, glutamate => ornithine (M00028)
Thiamine biosynthesis, prokaryotes, AIR (+ DXP/tyrosine) => TMP/TPP (M00127)
De novo purine biosynthesis, PRPP + glutamine => IMP (M00048)
Adenine ribonucleotide biosynthesis, IMP => ADP,ATP (M00049)
Guanine ribonucleotide biosynthesis, IMP => GDP,GTP (M00050)
De novo pyrimidine biosynthesis, glutamine (+ PRPP) => UMP (M00051)
Pyrimidine ribonucleotide biosynthesis, UMP => UDP/UTP,CDP/CTP (M00052)
Deoxyribonucleotide biosynthesis, ADP/GDP/CDP/UDP => dATP/dGTP/dCTP/dUTP (M00053)
Methionine salvage pathway (M00034)
beta-Oxidation, acyl-CoA synthesis (M00086)
Polyamine biosynthesis, arginine => agmatine => putrescine => spermidine (M00133)
KDO2-lipid A biosynthesis, Raetz pathway, LpxL-LpxM type (M00060)
Glucuronate degradation, glucuronate => pyruvate + glyceraldehyde-3P (M00061)
CMP-KDO biosynthesis, ribulose-5P => CMP-KDO (M00063)
ADP-LDmanHep biosynthesis, sedoheptulose-7P => ADP-LDmanHep (M00064)
Cytochrome bd ubiquinol oxidase (M00153)
Cysteine biosynthesis, homocysteine + serine => cysteine (M00338)
Histidine degradation, histidine => N-formiminoglutamate => glutamate (M00045)
NADH:quinone oxidoreductase, prokaryotes (M00144)
Succinate dehydrogenase, prokaryotes (M00149)
Citrate cycle, first carbon oxidation, oxaloacetate => 2-oxoglutarate (M00010)
Citrate cycle, second carbon oxidation, 2-oxoglutarate => oxaloacetate (M00011)
Glyoxylate cycle (M00012)
Glycolysis, core module involving three-carbon compounds (M00002)
Gluconeogenesis, oxaloacetate => fructose-6P (M00003)
Pentose phosphate pathway (Pentose phosphate cycle) (M00004)
PRPP biosynthesis, ribose-5P => PRPP (M00005)
Pentose phosphate pathway, oxidative phase, glucose-6P => ribulose-5P (M00006)
Glycolysis (Embden-Meyerhof pathway), glucose => pyruvate (M00001)
NAD biosynthesis, aspartate => quinolinate => NAD (M00115)
Menaquinone biosynthesis, chorismate (+ polyprenyl-PP) => menaquinol (M00116)
Ubiquinone biosynthesis, prokaryotes, chorismate (+ polyprenyl-PP) => ubiquinol (M00117)
Glutathione biosynthesis, glutamate => glutathione (M00118)
Pantothenate biosynthesis, valine/L-aspartate => pantothenate (M00119)
Pentose phosphate pathway, non-oxidative phase, fructose-6P => ribose-5P (M00007)
Entner-Doudoroff pathway, glucose-6P => glyceraldehyde-3P + pyruvate (M00008)
Citrate cycle (TCA cycle, Krebs cycle) (M00009)
Proline biosynthesis, glutamate => proline (M00015)
Lysine biosynthesis, succinyl-DAP pathway, aspartate => lysine (M00016)
Methionine biosynthesis, aspartate => homoserine => methionine (M00017)
Threonine biosynthesis, aspartate => homoserine => threonine (M00018)
Coenzyme A biosynthesis, pantothenate => CoA (M00120)
Heme biosynthesis, plants and bacteria, glutamate => heme (M00121)
Biotin biosynthesis, pimeloyl-ACP/CoA => biotin (M00123)
Pyridoxal phosphate biosynthesis, erythrose-4P => pyridoxal-P (M00124)
C5 isoprenoid biosynthesis, non-mevalonate pathway (M00096)
Assimilatory sulfate reduction, sulfate => H2S (M00176)
Homoprotocatechuate degradation, homoprotocatechuate => 2-oxohept-3-enedioate (M00533)
UDP-Glc biosynthesis, Glc => UDP-Glc (M00549)
Ascorbate degradation, ascorbate => D-xylulose-5P (M00550)
Betaine biosynthesis, choline => betaine (M00555)
Glycine cleavage system (M00621)
Galactose degradation, Leloir pathway, galactose => alpha-D-glucose-1P (M00632)
Und-P-alpha-L-Ara4N biosynthesis, UDP-Glc => UDP-L-Ara4FN => Und-P-alpha-L-Ara4N (M00761)
Cytochrome o ubiquinol oxidase (M00417)
Assimilatory nitrate reduction, nitrate => ammonia (M00531)
UDP-Gal biosynthesis, Gal => UDP-Gal (M00554)
Dissimilatory nitrate reduction, nitrate => ammonia (M00530)
Trehalose biosynthesis, D-glucose-1P => trehalose (M00565)
Isoleucine biosynthesis, threonine => 2-oxobutanoate => isoleucine (M00570)
Pimeloyl-ACP biosynthesis, BioC-BioH pathway, malonyl-ACP => pimeloyl-ACP (M00572)
Galacturonate degradation, bacteria, galacturonate => pyruvate + glyceraldehyde-3P (M00631)
F-type ATPase, prokaryotes and chloroplasts (M00157)
Phosphate acetyltransferase-acetate kinase pathway, acetyl-CoA => acetate (M00579)
Leucine biosynthesis, 2-oxoisovalerate => 2-oxoisocaproate (M00432)
Fatty acid biosynthesis, initiation (M00082)
Fatty acid biosynthesis, elongation (M00083)
CAM (Crassulacean acid metabolism), dark (M00168)
Pyruvate oxidation, pyruvate => acetyl-CoA (M00307)
beta-Oxidation (M00087)
Phosphatidylethanolamine (PE) biosynthesis, PA => PS => PE (M00093)
Arginine biosynthesis, ornithine => arginine (M00844)
Siroheme biosynthesis, glutamyl-tRNA => siroheme (M00846)
Glycogen degradation, glycogen => glucose-6P (M00855)
dTDP-L-Rha biosynthesis, Glc-1P => dTDP-L-Rha (M00793)
Glycogen biosynthesis, glucose-1P => glycogen/starch (M00854)
Arginine succinyltransferase pathway, arginine => glutamate (M00879)
Lipoic acid biosynthesis, plants and bacteria, octanoyl-ACP => dihydrolipoyl-E2/H (M00881)
Molybdenum cofactor biosynthesis, GTP => molybdenum cofactor (M00880)
Phenylacetate degradation, phenylaxetate => acetyl-CoA/succinyl-CoA (M00878)
Pyrimidine deoxyribonucleotide biosynthesis, UDP => dTTP (M00938)
Pyrimidine degradation, uracil => 3-hydroxypropanoate (M00939)
Proline degradation, proline => glutamate (M00970)
UDP-GlcNAc biosynthesis, prokaryotes, Fru-6P => UDP-GlcNAc (M00909)
Aerobactin biosynthesis, lysine => aerobactin (M00918)
Thiamine salvage pathway, HMP/HET => TMP (M00899)
Ubiquinone biosynthesis, O2-independent, prokaryotes, chorismate (+ polyprenyl-PP) => ubiquinol (M00989)
UDP-MurNAc biosynthesis, Fru-6P => UDP-MurNAc (M00995)
GDP-L-Fuc biosynthesis, GDP-Man => GDP-L-Fuc (M01016)
PreQ1 biosynthesis, GTP => 7-Aminomethyl-7-deazaguanine (M00988)
UDP-GlcA/GalA biosynthesis, UDP-Glc => UDP-GlcA => UDP-GalA (M00999)
Sulfoquinovose degradation, sulfoglycolytic Embden-Meyerhof pathway, beta-sulfoquinovose => (S)-DHPS (M01049)
UDP-QuiNAc biosynthesis, UDP-GlcNAc => UDP-QuiNAc (M01009)
UDP-ManNAcA biosynthesis, UDP-GlcNAc => UDP-ManNAcA (M01014)
dTDP-D-Fuc4NAc biosynthesis, Glc-1P => dTDP-D-Fuc4NAc (M01025)
GDP-Man biosynthesis, Fru-6P => GDP-Man (M01000)

Related pathways:
Glycolysis / Gluconeogenesis; Citrate cycle (TCA cycle); Pentose phosphate pathway; Pentose and glucuronate interconversions; Fructose and mannose metabolism; Galactose metabolism; Ascorbate and aldarate metabolism; Fatty acid biosynthesis; Fatty acid degradation; Ubiquinone and other terpenoid-quinone biosynthesis; Oxidative phosphorylation; Arginine biosynthesis; Purine metabolism; Pyrimidine metabolism; Alanine, aspartate and glutamate metabolism; Glycine, serine and threonine metabolism; Monobactam biosynthesis; Cysteine and methionine metabolism; Valine, leucine and isoleucine degradation; Valine, leucine and isoleucine biosynthesis; Lysine biosynthesis; Lysine degradation; Arginine and proline metabolism; Carbapenem biosynthesis; Histidine metabolism; Tyrosine metabolism; Phenylalanine metabolism; Chlorocyclohexane and chlorobenzene degradation; Benzoate degradation; Fluorobenzoate degradation; Tryptophan metabolism; Phenylalanine, tyrosine and tryptophan biosynthesis; Novobiocin biosynthesis; beta-Alanine metabolism; Taurine and hypotaurine metabolism; Phosphonate and phosphinate metabolism; Selenocompound metabolism; Cyanoamino acid metabolism; D-Amino acid metabolism; Glutathione metabolism; Starch and sucrose metabolism; Other glycan degradation; Amino sugar and nucleotide sugar metabolism; Streptomycin biosynthesis; Polyketide sugar unit biosynthesis; Acarbose and validamycin biosynthesis; Lipopolysaccharide biosynthesis; O-Antigen nucleotide sugar biosynthesis; O-Antigen repeat unit biosynthesis; Exopolysaccharide biosynthesis; Peptidoglycan biosynthesis; Teichoic acid biosynthesis; Glycerolipid metabolism; Inositol phosphate metabolism; Glycerophospholipid metabolism; Ether lipid metabolism; alpha-Linolenic acid metabolism; Sphingolipid metabolism; Pyruvate metabolism; Toluene degradation; Chloroalkane and chloroalkene degradation; Naphthalene degradation; Aminobenzoate degradation; Glyoxylate and dicarboxylate metabolism; Nitrotoluene degradation; Propanoate metabolism; Butanoate metabolism; C5-Branched dibasic acid metabolism; One carbon pool by folate; Methane metabolism; Carbon fixation by Calvin cycle; Other carbon fixation pathways; Thiamine metabolism; Riboflavin metabolism; Vitamin B6 metabolism; Nicotinate and nicotinamide metabolism; Pantothenate and CoA biosynthesis; Biotin metabolism; Lipoic acid metabolism; Folate biosynthesis; Porphyrin metabolism; Terpenoid backbone biosynthesis; Pinene, camphor and geraniol degradation; Nitrogen metabolism; Sulfur metabolism; Caprolactam degradation; Degradation of flavonoids; Biosynthesis of various other secondary metabolites; Biosynthesis of various plant secondary metabolites; Biosynthesis of unsaturated fatty acids; Biosynthesis of siderophore group nonribosomal peptides
